Reactions with no subsystem in Oscillibacter sp. CAG:241 (part 1 of 2)
Subsystem of 1262911.0 (lanl/friendlyNets), a genome-scale metabolic model of Oscillibacter sp. CAG:241. It holds 189 reactions and 138 genes.

1. FACOAL160(ISO), EC 6.2.1.3
   fa6 + ATP + CoA => AMP + fa6coa + PPi  (cytosol)
   Genes: CDB25485.1

2. isohexadecanoyl-1-acylglycerol-3-phosphate O-acyltransferase, EC 2.3.1.51
   1-isohexadecanoyl-sn-glycerol 3-phosphate + fa6coa => CoA + H+ + 1,2-diisohexadecanoyl-sn-glycerol 3-phosphate  (cytosol)
   Genes: CDB25896.1

3. isohexadecanoyl-phosphatidate cytidylyltransferase, EC 2.7.7.41
   CTP + 1,2-diisohexadecanoyl-sn-glycerol 3-phosphate => CDP-1,2-diisohexadecanoylglycerol + PPi + H+  (cytosol)
   Genes: CDB27357.1 or CDB27273.1

4. isohexadecanoyl-CDPdiacylglycerol:sn-glycerol-3-phosphate 3-phosphatidyltransferase, EC 2.7.8.5
   Glycerol-3-phosphate + CDP-1,2-diisohexadecanoylglycerol <=> Diisohexadecanoylphosphatidylglycerophosphate + CMP  (cytosol)
   Genes: CDB27217.1

5. DNA replication
   => DNA replication  (cytosol)
   Genes: (CDB27498.1 and CDB27084.1 and (CDB26578.1 or CDB27760.1) and (CDB27519.1 or CDB27520.1) and CDB25903.1 and CDB27091.1 and CDB26750.1 and CDB25892.1 and CDB27095.1 and CDB25904.1 and CDB27086.1 and (CDB26232.1 or CDB26480.1) and CDB27695.1 and CDB25063.1) or CDB27492.1 or CDB27277.1

6. biomass
   0.00719528 Siroheme + 0.00719528 Calomide + 0.00719528 Mn2+ + 0.0544956 L-Tryptophan + 0.00309563 glycerol teichoic acid (n=45), linked, unsubstituted + 0.0251172 Phosphatidylglycerol dioctadecanoyl + 0.00309563 Stearoyllipoteichoic acid (n=24), linked, unsubstituted + 0.00719528 Sulfate + 0.00309563 Stearoyllipoteichoic acid (n=24), linked, glucose substituted + 0.0251172 phosphatidylethanolamine dioctadecanoyl + 0.00719528 BIOT + 0.00719528 Heme + 0.0251172 Stearoylcardiolipin (B. subtilis) + 0.00309563 Stearoyllipoteichoic acid (n=24), linked, N-acetyl-D-glucosamine + 0.00309563 glycerol teichoic acid (n=45), linked, D-ala substituted + 0.00309563 tcam + 0.00719528 Ca2+ + 0.00719528 GSH + 0.00309563 Stearoyllipoteichoic acid (n=24), linked, D-alanine substituted + 0.00719528 Cl- + 0.00719528 5-Methyltetrahydrofolate + 0.00309563 glycerol teichoic acid (n=45), linked, glucose substituted + 0.00719528 2-Demethylmenaquinone 8 + 0.0116907 dGTP + 0.00719528 S-Adenosyl-L-methionine + 0.409331 Glycine + 0.176189 L-Phenylalanine + RNA transcription + Protein biosynthesis + 0.161028 L-Proline + 0.00719528 Tetrahydrofolate + 0.00719528 FAD + 0.0151845 TTP + 0.0424026 GTP + 0.11104 L-Tyrosine + 0.186842 L-Threonine + 0.267561 L-Alanine + 0.0261242 CTP + 0.261005 L-Glutamine + 41.2914 ATP + 0.00719528 NADP + 0.056954 L-Cysteine + 0.00719528 Fe2+ + 0.193398 L-Arginine + 0.00719528 Putrescine + 0.34746 L-Leucine + 0.00719528 UDP-N-acetylglucosamine + 0.00719528 CoA + 0.00719528 ACP + 0.00719528 Spermidine + 0.148326 L-Aspartate + 0.00719528 TPP + 0.00719528 Mg + 0.00309563 Bactoprenyl diphosphate + 0.00719528 NAD + DNA replication + 0.261005 L-Glutamate + 0.00309563 Peptidoglycan polymer (n subunits) + 0.0151845 dATP + 0.00719528 FMN + 0.00719528 K+ + 0.216753 L-Serine + 0.00719528 Zn2+ + 0.00719528 Menaquinone 8 + 0.307716 L-Valine + 0.148326 L-Asparagine + 41.257 H+ + 0.0819482 L-Histidine + 0.113498 L-Methionine + 0.0116907 dCTP + 0.00719528 Riboflavin + 0.270429 L-Isoleucine + 0.0282247 UTP + 0.00719528 fe3 + 0.323695 L-Lysine + 0.00719528 10-Formyltetrahydrofolate + 0.00719528 Ubiquinone-8 + 0.00719528 Co2+ + 0.00719528 Cu2+ + 0.00719528 Pyridoxal phosphate => 0.00719528 Cobinamide + 0.00719528 apo-ACP + Biomass + 41.2498 Phosphate + 0.00719528 Dimethylbenzimidazole + 41.257 ADP + 0.0123825 Peptidoglycan polymer (n-1 subunits) + 45.354 H2O + 0.184897 PPi  (cytosol)

7. Peptidoglycan subunit synthesis
   Peptidoglycan polymer (n-1 subunits) + Undecaprenyl-diphospho-N-acetylmuramoyl--N-acetylglucosamine-L-ala-D-glu-meso-2-6-diaminopimeloyl-D-ala-D-ala <=> Bactoprenyl diphosphate + Peptidoglycan polymer (n subunits)  (cytosol)
   Genes: CDB27441.1

8. Teichoic acid (glucose substituted) export, EC 3.6.3.40
   Prenol-45n teichoic acid-glucose substituted + Peptidoglycan polymer (n-1 subunits) => H+ + Undecaprenylphosphate + glycerol teichoic acid (n=45), linked, glucose substituted  (cytosol)

9. Teichoic acid (unsubstituted) export, EC 3.6.3.40
   Prenol-45n teichoic acid + Peptidoglycan polymer (n-1 subunits) => H+ + Undecaprenylphosphate + glycerol teichoic acid (n=45), linked, unsubstituted  (cytosol)

10. Teichoic acid (D-alanine substituted) export, EC 3.6.3.40
   Prenol-45n teichoic acid-alanine substituted + Peptidoglycan polymer (n-1 subunits) => H+ + Undecaprenylphosphate + glycerol teichoic acid (n=45), linked, D-ala substituted  (cytosol)

11. aminopeptidase, EC 3.4.13.18
   H2O + gly-asp-L <=> Glycine + L-Aspartate  (cytosol)
   Genes: CDB25335.1 or CDB27429.1 or CDB26438.1

12. Gly-Phe aminopeptidase, EC 3.4.11.2
   Gly-Phe + H2O <=> L-Phenylalanine + Glycine  (cytosol)
   Genes: CDB25335.1 or CDB27429.1 or CDB26438.1

13. aminopeptidase, EC 3.4.13.18
   L-alanylglycine + H2O <=> L-Alanine + Glycine  (cytosol)
   Genes: CDB25335.1 or CDB27429.1 or CDB26438.1

14. Gly-Try aminopeptidase, EC 3.4.11.2
   Gly-Tyr + H2O <=> L-Tyrosine + Glycine  (cytosol)
   Genes: CDB25335.1 or CDB27429.1 or CDB26438.1

15. aminopeptidase, EC 3.4.13.18
   Gly-Gln + H2O <=> Glycine + L-Glutamine  (cytosol)
   Genes: CDB25335.1 or CDB27429.1 or CDB26438.1

16. Gly-Cys aminopeptidase, EC 3.4.11.2
   Gly-Cys + H2O <=> Glycine + L-Cysteine  (cytosol)
   Genes: CDB25335.1 or CDB27429.1 or CDB26438.1

17. methionyl aminopeptidase
   gly-glu-L + H2O <=> L-Glutamate + Glycine  (cytosol)
   Genes: CDB25335.1 or CDB27429.1 or CDB26438.1

18. 10-Formyltetrahydrofolate:L-glutamate ligase (ADP-forming), EC 6.3.2.12, 6.3.2.17
   L-Glutamate + 10-Formyltetrahydrofolate + ATP => 10-Formyl-THF-L-glutamate + ADP + Phosphate + H+  (cytosol)
   Genes: CDB27395.1 and CDB27395.1

19. methionyl aminopeptidase
   ala-L-glu-L + H2O <=> L-Glutamate + L-Alanine  (cytosol)
   Genes: CDB25335.1 or CDB27429.1 or CDB26438.1

20. methionyl aminopeptidase
   ala-L-Thr-L + H2O <=> L-Threonine + L-Alanine  (cytosol)
   Genes: CDB25335.1 or CDB27429.1 or CDB26438.1

21. aminopeptidase, EC 3.4.13.18
   Ala-Gln + H2O <=> L-Alanine + L-Glutamine  (cytosol)
   Genes: CDB25335.1 or CDB27429.1 or CDB26438.1

22. aminopeptidase, EC 3.4.13.18
   ala-L-asp-L + H2O <=> L-Alanine + L-Aspartate  (cytosol)
   Genes: CDB25335.1 or CDB27429.1 or CDB26438.1

23. aminopeptidase, EC 3.4.13.18
   Ala-His + H2O <=> L-Alanine + L-Histidine  (cytosol)
   Genes: CDB25335.1 or CDB27429.1 or CDB26438.1

24. methionyl aminopeptidase
   met-L-ala-L + H2O + H+ <=> L-Alanine + L-Methionine  (cytosol)
   Genes: CDB25335.1 or CDB27429.1 or CDB26438.1

25. aminopeptidase, EC 3.4.13.18
   Gly-Met + H2O <=> Glycine + L-Methionine  (cytosol)
   Genes: CDB25335.1 or CDB27429.1 or CDB26438.1

26. Gly-Leu aminopeptidase, EC 3.4.11.2
   Gly-Leu + H2O <=> Glycine + L-Leucine  (cytosol)
   Genes: CDB25335.1 or CDB27429.1 or CDB26438.1

27. methionyl aminopeptidase
   gly-asn-L + H2O <=> Glycine + L-Asparagine  (cytosol)
   Genes: CDB25335.1 or CDB27429.1 or CDB26438.1

28. Lysophospholipase L1 (2-acylglycerophosphoethanolamine, n-C16:1) (periplasm), EC 3.1.1.5
   1-Acyl-sn-glycero-3-phosphoethanolamine hexadec-9-enoyl + H2O <=> Glycerophosphoethanolamine + hexadecenoate + H+  (cytosol)
   Genes: CDB27313.1

29. Lysophospholipase L2 (2-acylglycerophosphoethanolamine, n-C12:0), EC 3.1.1.5
   2-Acyl-sn-glycero-3-phosphoethanolamine dodecanoyl + H2O <=> H+ + Glycerophosphoethanolamine + ddca  (cytosol)
   Genes: CDB27313.1

30. Lysophospholipase L1 (2-acylglycerophosphoethanolamine, n-C18:1) (periplasm), EC 3.1.1.5
   L-2-Lysophosphatidylethanolamine + H2O <=> H+ + Glycerophosphoethanolamine + octadecenoate  (cytosol)
   Genes: CDB27313.1

31. Lysophospholipase L2 (2-acylglycerophosphoethanolamine, n-C16:0), EC 3.1.1.5
   2-Acyl-sn-glycero-3-phosphoethanolamine (n-C16:0) + H2O <=> Palmitate + H+ + Glycerophosphoethanolamine  (cytosol)
   Genes: CDB27313.1

32. Lysophospholipase L1 (2-acylglycerophosphotidate, n-C16:0) (periplasm), EC 3.1.1.5
   1-hexadecanoyl-sn-glycerol 3-phosphate + H2O <=> 2 H+ + Glycerol-3-phosphate + Palmitate  (cytosol)
   Genes: CDB27313.1

33. isopentadecanoyl-CDPdiacylglycerol:sn-glycerol-3-phosphate 3-phosphatidyltransferase, EC 2.7.8.5
   Glycerol-3-phosphate + CDP-1,2-diisopentadecanoylglycerol <=> Diisopentadecanoylphosphatidylglycerophosphate + CMP  (cytosol)
   Genes: CDB27217.1

34. Lysophospholipase L2 (2-acylglycerophosphotidate, n-C12:0), EC 3.1.1.5
   2-dodecanoyl-sn-glycerol 3-phosphate + H2O <=> ddca + 2 H+ + Glycerol-3-phosphate  (cytosol)
   Genes: CDB27313.1

35. Lysophospholipase L1 (2-acylglycerophosphotidate, n-C12:0) (periplasm), EC 3.1.1.5
   1-dodecanoyl-sn-glycerol 3-phosphate + H2O <=> H+ + Glycerol-3-phosphate + ddca  (cytosol)
   Genes: CDB27313.1

36. Lysophospholipase L2 (2-acylglycerophosphotidate, n-C18:1), EC 3.1.1.5
   2-octadec-11-enoyl-sn-glycerol 3-phosphate + H2O <=> octadecenoate + 2 H+ + Glycerol-3-phosphate  (cytosol)
   Genes: CDB27313.1

37. Lysophospholipase L1 (2-acylglycerophosphotidate, n-C18:1) (periplasm), EC 3.1.1.5
   1-octadec-11-enoyl-sn-glycerol 3-phosphate + H2O <=> 2 H+ + Glycerol-3-phosphate + octadecenoate  (cytosol)
   Genes: CDB27313.1

38. anteisopentadecanoyl-CDPdiacylglycerol:sn-glycerol-3-phosphate 3-phosphatidyltransferase, EC 2.7.8.5
   CDP-1,2-dianteisopentadecanoylglycerol + Glycerol-3-phosphate <=> Dianteisopentadecanoylphosphatidylglycerophosphate + CMP  (cytosol)
   Genes: CDB27217.1

39. Phosphatidylglycerol synthase (n-C16:0), EC 2.7.8.5
   CDP-1,2-dihexadecanoylglycerol + Glycerol-3-phosphate <=> Phosphatidylglycerophosphate dihexadecanoyl + CMP  (cytosol)
   Genes: CDB27217.1

40. Phosphatidylglycerol synthase (n-C18:1), EC 2.7.8.5
   CDP-1,2-dioctadec-11-enoylglycerol + Glycerol-3-phosphate <=> Phosphatidylglycerophosphate dioctadec-11-enoyl + CMP  (cytosol)
   Genes: CDB27217.1

41. Lysophospholipase L2 (2-acylglycerophosphotidate, n-C18:0), EC 3.1.1.5
   2-octadecanoyl-sn-glycerol 3-phosphate + H2O <=> ocdca + 2 H+ + Glycerol-3-phosphate  (cytosol)
   Genes: CDB27313.1

42. Lysophospholipase L1 (2-acylglycerophosphotidate, n-C18:0) (periplasm), EC 3.1.1.5
   H2O + 1-octadecanoyl-sn-glycerol 3-phosphate <=> H+ + Glycerol-3-phosphate + ocdca  (cytosol)
   Genes: CDB27313.1

43. Lysophospholipase L2 (2-acylglycerophosphotidate, n-C16:1), EC 3.1.1.5
   2-hexadec-9-enoyl-sn-glycerol 3-phosphate + H2O <=> 2 H+ + Glycerol-3-phosphate + hexadecenoate  (cytosol)
   Genes: CDB27313.1

44. glycerol-3-phosphate acyltransferase (C12:0), EC 2.3.1.15
   Glycerol-3-phosphate + Dodecanoyl-ACP => ACP + 1-dodecanoyl-sn-glycerol 3-phosphate  (cytosol)
   Genes: CDB27501.1

45. acyl-[acyl-carrier-protein] synthetase  (n-C16:1), EC 6.2.1.20
   ATP + ACP + hexadecenoate => Hexadecenoyl-ACP + PPi + AMP + 2 H+  (cytosol)
   Genes: CDB27501.1

46. 1-hexadec-7-enoyl-sn-glycerol 3-phosphate O-acyltransferase (n-C16:1), EC 2.3.1.51
   1-hexadec-9-enoyl-sn-glycerol 3-phosphate + H+ + Hexadecenoyl-ACP => ACP + 1,2-dihexadec-9-enoyl-sn-glycerol 3-phosphate  (cytosol)
   Genes: CDB25896.1

47. laurate-[acyl-carrier-protein] ligase, EC 6.2.1.20
   ATP + ddca + ACP => PPi + AMP + H+ + Dodecanoyl-ACP  (cytosol)
   Genes: CDB27501.1

48. 1-tetradecanoyl-sn-glycerol 3-phosphate O-acyltransferase (n-C12:0), EC 2.3.1.51
   Dodecanoyl-ACP + H+ + 1-dodecanoyl-sn-glycerol 3-phosphate => 1,2-didodecanoyl-sn-glycerol 3-phosphate + ACP  (cytosol)
   Genes: CDB25896.1

49. acyl-[acyl-carrier-protein] synthetase  (n-C14:1), EC 6.2.1.20
   ATP + ACP + tetradecenoate => PPi + AMP + 2 H+ + Tetradecenoyl-ACP  (cytosol)
   Genes: CDB27501.1

50. 1-tetradec-7-enoyl-sn-glycerol 3-phosphate O-acyltransferase (n-C14:1), EC 2.3.1.51
   Tetradecenoyl-ACP + H+ + 1-tetradec-7-enoyl-sn-glycerol 3-phosphate => ACP + 1,2-ditetradec-7-enoyl-sn-glycerol 3-phosphate  (cytosol)
   Genes: CDB25896.1

51. CDP-diacylglycerol synthetase (n-C14:1), EC 2.7.7.41
   1,2-ditetradec-7-enoyl-sn-glycerol 3-phosphate + CTP => CDP-1,2-ditetradec-7-enoylglycerol + PPi + H+  (cytosol)
   Genes: CDB27357.1 or CDB27273.1

52. Phosphatidylglycerol synthase (n-C14:1), EC 2.7.8.5
   Glycerol-3-phosphate + CDP-1,2-ditetradec-7-enoylglycerol <=> Phosphatidylglycerophosphate ditetradec-7-enoyl + CMP  (cytosol)
   Genes: CDB27217.1

53. glycerol-3-phosphate acyltransferase (C14:1), EC 2.3.1.15
   2 H+ + Glycerol-3-phosphate + Tetradecenoyl-ACP => ACP + 1-tetradec-7-enoyl-sn-glycerol 3-phosphate  (cytosol)
   Genes: CDB27501.1

54. Lysophospholipase L1 (2-acylglycerophosphotidate, n-C14:1) (periplasm), EC 3.1.1.5
   1-tetradec-7-enoyl-sn-glycerol 3-phosphate + H2O => tetradecenoate + 2 H+ + Glycerol-3-phosphate  (cytosol)
   Genes: CDB27313.1

55. Phosphatidylglycerol synthase (n-C18:0), EC 2.7.8.5
   Glycerol-3-phosphate + CDP-1,2-dioctadecanoylglycerol <=> Phosphatidylglycerophosphate dioctadecanoyl + CMP  (cytosol)
   Genes: CDB27217.1

56. phosphatidylglycerol phosphate phosphatase (n-C18:0), EC 3.1.3.27
   H2O + Phosphatidylglycerophosphate dioctadecanoyl => Phosphate + H+ + Phosphatidylglycerol dioctadecanoyl  (cytosol)

57. stearoyl-cardiolipin synthase
   2 Phosphatidylglycerol dioctadecanoyl => Glycerol + Stearoylcardiolipin (B. subtilis)  (cytosol)

58. Lysophospholipase L2 (2-acylglycerophosphotidate, n-C16:0), EC 3.1.1.5
   2-hexadecanoyl-sn-glycerol 3-phosphate + H2O <=> 2 H+ + Glycerol-3-phosphate + Palmitate  (cytosol)
   Genes: CDB27313.1

59. Lysophospholipase L2 (2-acylglycerophosphotidate, n-C14:0), EC 3.1.1.5
   2-tetradecanoyl-sn-glycerol 3-phosphate + H2O <=> 2 H+ + Glycerol-3-phosphate + Myristic acid  (cytosol)
   Genes: CDB27313.1

60. Glycerophosphodiester phosphodiesterase (Glycerophosphoserine), EC 3.1.4.46
   Glycerophosphoserine + H2O <=> L-Serine + H+ + Glycerol-3-phosphate  (cytosol)
   Genes: CDB27407.1

61. Phosphatidylserine syntase (n-C18:0), EC 2.7.8.8
   L-Serine + CDP-1,2-dioctadecanoylglycerol => CMP + 2 H+ + phosphatidylserine dioctadecanoyl  (cytosol)

62. Phosphatidylserine decarboxylase (n-C18:0), EC 4.1.1.65
   phosphatidylserine dioctadecanoyl + 2 H+ => CO2 + phosphatidylethanolamine dioctadecanoyl  (cytosol)

63. anteisoheptadecanoyl-CDPdiacylglycerol:sn-glycerol-3-phosphate 3-phosphatidyltransferase, EC 2.7.8.5
   Glycerol-3-phosphate + CDP-1,2-dianteisoheptadecanoylglycerol <=> Dianteisoheptadecanoylphosphatidylglycerophosphate + CMP  (cytosol)
   Genes: CDB27217.1

64. Phosphatidylglycerol synthase (n-C14:0), EC 2.7.8.5
   CDP-1,2-ditetradecanoylglycerol + Glycerol-3-phosphate <=> Phosphatidylglycerophosphate ditetradecanoyl + CMP  (cytosol)
   Genes: CDB27217.1

65. isoheptadecanoyl-CDPdiacylglycerol:sn-glycerol-3-phosphate 3-phosphatidyltransferase, EC 2.7.8.5
   CDP-1,2-diisoheptadecanoylglycerol + Glycerol-3-phosphate <=> Diisoheptadecanoylphosphatidylglycerophosphate + CMP  (cytosol)
   Genes: CDB27217.1

66. glycerol-3-phosphate acyltransferase (C16:0), EC 2.3.1.15
   2 H+ + Glycerol-3-phosphate + Palmitoyl-ACP => ACP + 1-hexadecanoyl-sn-glycerol 3-phosphate  (cytosol)
   Genes: CDB27501.1

67. 1-hexadecanoyl-sn-glycerol 3-phosphate O-acyltransferase (n-C16:0), EC 2.3.1.51
   Palmitoyl-ACP + H+ + 1-hexadecanoyl-sn-glycerol 3-phosphate => 1,2-dihexadecanoyl-sn-glycerol 3-phosphate + ACP  (cytosol)
   Genes: CDB25896.1

68. CDP-diacylglycerol synthetase (n-C16:0), EC 2.7.7.41
   CTP + 1,2-dihexadecanoyl-sn-glycerol 3-phosphate => PPi + H+ + CDP-1,2-dihexadecanoylglycerol  (cytosol)
   Genes: CDB27357.1 or CDB27273.1

69. palmitoyl-1-acylglycerol-3-phosphate O-acyltransferase, EC 2.3.1.51
   Palmitoyl-CoA + 1-hexadecanoyl-sn-glycerol 3-phosphate => CoA + 1,2-dihexadecanoyl-sn-glycerol 3-phosphate  (cytosol)
   Genes: CDB25896.1

70. Lysophospholipase L1 (2-acylglycerophosphotidate, n-C16:1) (periplasm), EC 3.1.1.5
   H2O + 1-hexadec-9-enoyl-sn-glycerol 3-phosphate <=> 2 H+ + Glycerol-3-phosphate + hexadecenoate  (cytosol)
   Genes: CDB27313.1

71. isotetradecanoyl-CDPdiacylglycerol:sn-glycerol-3-phosphate 3-phosphatidyltransferase, EC 2.7.8.5
   Glycerol-3-phosphate + CDP-1,2-diisotetradecanoylglycerol <=> Diisotetradecanoylphosphatidylglycerophosphate + CMP  (cytosol)
   Genes: CDB27217.1

72. Lysophospholipase L1 (2-acylglycerophosphotidate, n-C14:0) (periplasm), EC 3.1.1.5
   H2O + 1-tetradecanoyl-sn-glycerol 3-phosphate <=> H+ + Glycerol-3-phosphate + Myristic acid  (cytosol)
   Genes: CDB27313.1

73. Phosphatidylglycerol synthase (n-C12:0), EC 2.7.8.5
   Glycerol-3-phosphate + CDP-1,2-didodecanoylglycerol <=> Phosphatidylglycerophosphate didodecanoyl + CMP  (cytosol)
   Genes: CDB27217.1

74. Phosphatidylglycerol synthase (n-C16:1), EC 2.7.8.5
   Glycerol-3-phosphate + CDP-1,2-dihexadec-9-enoylglycerol <=> Phosphatidylglycerophosphate dihexadec-9-enoyl + CMP  (cytosol)
   Genes: CDB27217.1

75. Lysophospholipase L2 (2-acylglycerophosphoethanolamine, n-C14:0), EC 3.1.1.5
   2-Acyl-sn-glycero-3-phosphoethanolamine tetradecanoyl + H2O <=> Myristic acid + H+ + Glycerophosphoethanolamine  (cytosol)
   Genes: CDB27313.1

76. Lysophospholipase L2 (2-acylglycerophosphoethanolamine, n-C18:1), EC 3.1.1.5
   2-Acyl-sn-glycero-3-phosphoethanolamine octadec-11-enoyl + H2O <=> H+ + Glycerophosphoethanolamine + octadecenoate  (cytosol)
   Genes: CDB27313.1

77. Lysophospholipase L2 (2-acylglycerophosphoethanolamine, n-C18:0), EC 3.1.1.5
   2-Acyl-sn-glycero-3-phosphoethanolamine (n-C18:0) + H2O <=> H+ + Glycerophosphoethanolamine + ocdca  (cytosol)
   Genes: CDB27313.1

78. Lysophospholipase L1 (2-acylglycerophosphoethanolamine, n-C14:0) (periplasm), EC 3.1.1.5
   1-Acyl-sn-glycero-3-phosphoethanolamine tetradecanoyl + H2O <=> H+ + Glycerophosphoethanolamine + Myristic acid  (cytosol)
   Genes: CDB27313.1

79. Lysophospholipase L1 (2-acylglycerophosphoethanolamine, n-C12:0) (periplasm), EC 3.1.1.5
   1-Acyl-sn-glycero-3-phosphoethanolamine dodecanoyl + H2O <=> H+ + Glycerophosphoethanolamine + ddca  (cytosol)
   Genes: CDB27313.1

80. Lysophospholipase L1 (2-acylglycerophosphoethanolamine, n-C16:0) (periplasm), EC 3.1.1.5
   1-Acyl-sn-glycero-3-phosphoethanolamine hexadecanoyl + H2O <=> H+ + Palmitate + Glycerophosphoethanolamine  (cytosol)
   Genes: CDB27313.1

81. Lysophospholipase L1 (2-acylglycerophosphoglycerol, n-C16:0) (periplasm), EC 3.1.1.5
   1-Acyl-sn-glycero-3-phosphoglycerol hexadecanoyl + H2O <=> H+ + Palmitate + Glycerophosphoglycerol  (cytosol)
   Genes: CDB27313.1

82. Lysophospholipase L2 (2-acylglycerophosphoglycerol, n-C16:0), EC 3.1.1.5
   2-Acyl-sn-glycero-3-phosphoglycerol hexadecanoyl + H2O <=> H+ + Palmitate + Glycerophosphoglycerol  (cytosol)
   Genes: CDB27313.1

83. Glycerophosphodiester phosphodiesterase (Glycerophosphoglycerol), EC 3.1.4.46
   Glycerophosphoglycerol + H2O => Glycerol + H+ + Glycerol-3-phosphate  (cytosol)
   Genes: CDB27407.1

84. Lysophospholipase L1 (2-acylglycerophosphoglycerol, n-C16:1) (periplasm), EC 3.1.1.5
   1-Acyl-sn-glycero-3-phosphoglycerol hexadec-9-enoyl + H2O <=> H+ + Glycerophosphoglycerol + hexadecenoate  (cytosol)
   Genes: CDB27313.1

85. Lysophospholipase L2 (2-acylglycerophosphoglycerol, n-C12:0), EC 3.1.1.5
   2-Acyl-sn-glycero-3-phosphoglycerol dodecanoyl + H2O <=> H+ + ddca + Glycerophosphoglycerol  (cytosol)
   Genes: CDB27313.1

86. Lysophospholipase L1 (2-acylglycerophosphoglycerol, n-C12:0) (periplasm), EC 3.1.1.5
   1-Acyl-sn-glycero-3-phosphoglycerol dodecanoyl + H2O <=> H+ + ddca + Glycerophosphoglycerol  (cytosol)
   Genes: CDB27313.1

87. Lysophospholipase L1 (2-acylglycerophosphoglycerol, n-C18:0) (periplasm), EC 3.1.1.5
   1-Acyl-sn-glycero-3-phosphoglycerol octadecanoyl + H2O <=> H+ + ocdca + Glycerophosphoglycerol  (cytosol)
   Genes: CDB27313.1

88. Lysophospholipase L2 (2-acylglycerophosphoglycerol, n-C18:0), EC 3.1.1.5
   2-Acyl-sn-glycero-3-phosphoglycerol octadecanoyl + H2O <=> H+ + ocdca + Glycerophosphoglycerol  (cytosol)
   Genes: CDB27313.1